Pathway: Metabolic pathways - Anser cygnoides (swan goose) (part 2 of 14)
KEGG pathway acyg01100
Organism: Anser cygnoides (swan goose) (Eukaryotes > Animals > Birds > Anseriformes)
Derived from the reference map by orthology, which does not show that the pathway is active here.

Citrate cycle (TCA cycle, Krebs cycle) (module M00009, complete in this genome):
(2) Citrate <=> Isocitrate. Citrate <=> cis-Aconitate + H2O (R01325, EC 4.2.1.3). Catalysed by aconitate hydratase: ACO1 (106040221), ACO2 (106046333). Then: Isocitrate <=> cis-Aconitate + H2O (R01900, EC 4.2.1.3). Catalysed by aconitate hydratase: ACO1, ACO2. Alternatively: Citrate <=> Isocitrate (R01324, EC 4.2.1.3). Catalysed by aconitate hydratase: ACO1, ACO2.
(3) Isocitrate <=> 2-Oxoglutarate. Isocitrate + NADP+ <=> Oxalosuccinate + NADPH + H+ (R01899, EC 1.1.1.42). Catalysed by isocitrate dehydrogenase: IDH1 (106030056), IDH2 (106048646). Then: Oxalosuccinate <=> 2-Oxoglutarate + CO2 (R00268, EC 1.1.1.42). Catalysed by isocitrate dehydrogenase: IDH1, IDH2. Alternatively: Isocitrate + NADP+ <=> 2-Oxoglutarate + CO2 + NADPH + H+ (R00267, EC 1.1.1.42). Catalysed by isocitrate dehydrogenase: IDH1, IDH2. Alternatively: Isocitrate + NAD+ <=> 2-Oxoglutarate + CO2 + NADH + H+ (R00709, EC 1.1.1.41). Catalysed by isocitrate dehydrogenase (NAD+): IDH3A (106033768), IDH3B (106043186), IDH3G (136787390).
(4) 2-Oxoglutarate + Enzyme N6-(lipoyl)lysine => [Dihydrolipoyllysine-residue succinyltransferase] S-succinyldihydrolipoyllysine. 2-Oxoglutarate + Thiamin diphosphate <=> 3-Carboxy-1-hydroxypropyl-ThPP + CO2 (R00621, EC 1.2.4.2). Catalysed by 2-oxoglutarate dehydrogenase E1 component: OGDHL (106032093), OGDH (106049716). Then: 3-Carboxy-1-hydroxypropyl-ThPP + Enzyme N6-(lipoyl)lysine <=> [Dihydrolipoyllysine-residue succinyltransferase] S-succinyldihydrolipoyllysine + Thiamin diphosphate (R03316, EC 1.2.4.2). Catalysed by 2-oxoglutarate dehydrogenase E1 component: OGDHL, OGDH. Alternatively: 2-Oxoglutarate + Enzyme N6-(lipoyl)lysine <=> [Dihydrolipoyllysine-residue succinyltransferase] S-succinyldihydrolipoyllysine + CO2 (R01700, EC 1.2.4.2). Catalysed by 2-oxoglutarate dehydrogenase E1 component: OGDHL, OGDH.
(5) [Dihydrolipoyllysine-residue succinyltransferase] S-succinyldihydrolipoyllysine => Succinyl-CoA + Enzyme N6-(dihydrolipoyl)lysine. Succinyl-CoA + Enzyme N6-(dihydrolipoyl)lysine <=> CoA + [Dihydrolipoyllysine-residue succinyltransferase] S-succinyldihydrolipoyllysine (R02570, EC 2.3.1.61). Catalysed by 2-oxoglutarate dehydrogenase E2 component (dihydrolipoamide succinyltransferase): DLST (106038789).
(6) Enzyme N6-(dihydrolipoyl)lysine <=> Enzyme N6-(lipoyl)lysine. Enzyme N6-(dihydrolipoyl)lysine + NAD+ <=> Enzyme N6-(lipoyl)lysine + NADH + H+ (R07618, EC 1.8.1.4). Catalysed by dihydrolipoyl dehydrogenase: DLD (106042015).
(7) Succinyl-CoA <=> Succinate. GTP + Succinate + CoA <=> GDP + Orthophosphate + Succinyl-CoA (R00432, EC 6.2.1.4). Catalysed by succinyl-CoA synthetase alpha subunit: SUCLG1 (106033300); succinyl-CoA synthetase beta subunit: SUCLA2 (106035082), SUCLG2 (106035486). Alternatively: ITP + Succinate + CoA <=> IDP + Orthophosphate + Succinyl-CoA (R00727, EC 6.2.1.4). Catalysed by succinyl-CoA synthetase alpha subunit: SUCLG1; succinyl-CoA synthetase beta subunit: SUCLA2, SUCLG2.
(8) Succinate <=> Fumarate. Quinone + Succinate <=> Hydroquinone + Fumarate (R02164, EC 1.3.5.1). Catalysed by succinate dehydrogenase (ubiquinone) flavoprotein subunit: SDHA (106045013); succinate dehydrogenase (ubiquinone) iron-sulfur subunit: SDHB (106040166); succinate dehydrogenase (ubiquinone) cytochrome b560 subunit: SDHC (106029435); succinate dehydrogenase (ubiquinone) membrane anchor subunit: SDHD (106039722).
(9) Fumarate <=> (S)-Malate. (S)-Malate <=> Fumarate + H2O (R01082, EC 4.2.1.2). Catalysed by fumarate hydratase, class II: FH (106045035).
(10) (S)-Malate <=> Oxaloacetate. (S)-Malate + NAD+ <=> Oxaloacetate + NADH + H+ (R00342, EC 1.1.1.37). Catalysed by malate dehydrogenase: MDH1 (106045616); malate dehydrogenase: MDH2 (106041498).

Pentose phosphate pathway (Pentose phosphate cycle) (module M00004, complete in this genome):
(1) beta-D-Glucose 6-phosphate <=> D-Glucono-1,5-lactone 6-phosphate. beta-D-Glucose 6-phosphate + NADP+ <=> D-Glucono-1,5-lactone 6-phosphate + NADPH + H+ (R02736, EC 1.1.1.363, 1.1.1.49). Catalysed by glucose-6-phosphate 1-dehydrogenase: G6PD (106029563); hexose-6-phosphate dehydrogenase: H6PD (106044323). Alternatively: beta-D-Glucose 6-phosphate + NAD+ <=> D-Glucono-1,5-lactone 6-phosphate + NADH + H+ (R10907, EC 1.1.1.363). Catalysed by glucose-6-phosphate 1-dehydrogenase: G6PD.
(2) D-Glucono-1,5-lactone 6-phosphate <=> 6-Phospho-D-gluconate. D-Glucono-1,5-lactone 6-phosphate + H2O <=> 6-Phospho-D-gluconate (R02035, EC 3.1.1.31). Catalysed by 6-phosphogluconolactonase: PGLS (106049471); hexose-6-phosphate dehydrogenase: H6PD.
(3) 6-Phospho-D-gluconate <=> D-Ribulose 5-phosphate. 6-Phospho-D-gluconate + NADP+ <=> D-Ribulose 5-phosphate + CO2 + NADPH + H+ (R01528, EC 1.1.1.44). Catalysed by 6-phosphogluconate dehydrogenase: PGD (106044311). Alternatively: 6-Phospho-D-gluconate + NAD+ <=> D-Ribulose 5-phosphate + CO2 + NADH + H+ (R10221, EC 1.1.1.343). Catalysed by 6-phosphogluconate dehydrogenase: PGD.
(4) D-Ribulose 5-phosphate <=> D-Xylulose 5-phosphate (R01529, EC 5.1.3.1). Catalysed by ribulose-phosphate 3-epimerase: RPE (106034462).
(5) From the product of step 3: D-Ribulose 5-phosphate <=> D-Ribose 5-phosphate. D-Ribose 5-phosphate <=> D-Ribulose 5-phosphate (R01056, EC 5.3.1.6). Catalysed by ribose 5-phosphate isomerase A: RPIA (106033307).
(6) D-Ribose 5-phosphate + D-Xylulose 5-phosphate <=> Sedoheptulose 7-phosphate + D-Glyceraldehyde 3-phosphate. Sedoheptulose 7-phosphate + D-Glyceraldehyde 3-phosphate <=> D-Ribose 5-phosphate + D-Xylulose 5-phosphate (R01641, EC 2.2.1.1). Catalysed by transketolase: TKT (106048938).
(7) Sedoheptulose 7-phosphate + D-Glyceraldehyde 3-phosphate <=> D-Erythrose 4-phosphate + D-Fructose 6-phosphate (R08575, EC 2.2.1.2). Catalysed by transaldolase: TALDO1 (106047076).
(8) D-Erythrose 4-phosphate + D-Xylulose 5-phosphate <=> D-Fructose 6-phosphate + D-Glyceraldehyde 3-phosphate. D-Fructose 6-phosphate + D-Glyceraldehyde 3-phosphate <=> D-Erythrose 4-phosphate + D-Xylulose 5-phosphate (R01067, EC 2.2.1.1). Catalysed by transketolase: TKT.
(9) D-Fructose 6-phosphate <=> alpha-D-Glucose 6-phosphate. alpha-D-Glucose 6-phosphate <=> D-Fructose 6-phosphate (R13199, EC 5.3.1.9). Catalysed by glucose-6-phosphate isomerase: GPI (106033233).
(10) alpha-D-Glucose 6-phosphate <=> beta-D-Glucose 6-phosphate (R02739, EC 5.3.1.9). Catalysed by glucose-6-phosphate isomerase: GPI.

Glycolysis (Embden-Meyerhof pathway), glucose => pyruvate (module M00001, complete in this genome):
(1) alpha-D-Glucose <=> alpha-D-Glucose 6-phosphate. ATP + alpha-D-Glucose <=> ADP + alpha-D-Glucose 6-phosphate (R01786, EC 2.7.1.1, 2.7.1.2). Catalysed by hexokinase: 106030903, 106030908, HK2 (106048916), HK3 (106049507); glucokinase: GCK (125180994). Alternatively: alpha-D-Glucose + ADP <=> alpha-D-Glucose 6-phosphate + AMP (R09085, EC 2.7.1.147). Catalysed by ADP-dependent glucokinase: ADPGK (106044200).
(2) alpha-D-Glucose 6-phosphate <=> D-Fructose 6-phosphate. Reaction R13199 (GPI), as in step 9 of module M00004.
(3) D-Fructose 6-phosphate <=> D-Fructose 1,6-bisphosphate. ATP + D-Fructose 6-phosphate <=> ADP + D-Fructose 1,6-bisphosphate (R00756, EC 2.7.1.11). Catalysed by 6-phosphofructokinase 1: PFKP (106038907), PFKL (106039142), PFKM (125181452).
(4) D-Fructose 1,6-bisphosphate <=> Glycerone phosphate + D-Glyceraldehyde 3-phosphate (R01068, EC 4.1.2.13). Catalysed by fructose-bisphosphate aldolase, class I: ALDOA (106029372), ALDOB (106043058), ALDOC (106049169).
(5) Glycerone phosphate <=> D-Glyceraldehyde 3-phosphate. D-Glyceraldehyde 3-phosphate <=> Glycerone phosphate (R01015, EC 5.3.1.1). Catalysed by triosephosphate isomerase (TIM): TPI1 (106047827).
(6) D-Glyceraldehyde 3-phosphate <=> 3-Phospho-D-glyceroyl phosphate. D-Glyceraldehyde 3-phosphate + Orthophosphate + NAD+ <=> 3-Phospho-D-glyceroyl phosphate + NADH + H+ (R01061, EC 1.2.1.12). Catalysed by glyceraldehyde 3-phosphate dehydrogenase (phosphorylating): GAPDH (106047846).
(7) 3-Phospho-D-glyceroyl phosphate <=> 3-Phospho-D-glycerate. ATP + 3-Phospho-D-glycerate <=> ADP + 3-Phospho-D-glyceroyl phosphate (R01512, EC 2.7.2.3). Catalysed by phosphoglycerate kinase: PGK1 (106038597).
(8) 3-Phospho-D-glycerate <=> 2-Phospho-D-glycerate. 2-Phospho-D-glycerate <=> 3-Phospho-D-glycerate (R01518, EC 5.4.2.11). Catalysed by 2,3-bisphosphoglycerate-dependent phosphoglycerate mutase: PGAM1 (106035522); bisphosphoglycerate/phosphoglycerate mutase: BPGM (106030917).
(9) 2-Phospho-D-glycerate <=> Phosphoenolpyruvate. 2-Phospho-D-glycerate <=> Phosphoenolpyruvate + H2O (R00658, EC 4.2.1.11). Catalysed by enolase 1/2/3: ENO1 (106044299), ENO2 (106047866), ENO3 (136787880); enolase 4: ENO4 (106045222).
(10) Phosphoenolpyruvate <=> Pyruvate. ATP + Pyruvate <=> ADP + Phosphoenolpyruvate (R00200, EC 2.7.1.40). Catalysed by pyruvate kinase: PKM (106047448).

De novo purine biosynthesis, PRPP + glutamine => IMP (module M00048, complete in this genome):
(1) 5-Phospho-alpha-D-ribose 1-diphosphate + L-Glutamine <=> 5-Phosphoribosylamine. 5-Phosphoribosylamine + Diphosphate + L-Glutamate <=> L-Glutamine + 5-Phospho-alpha-D-ribose 1-diphosphate + H2O (R01072, EC 2.4.2.14). Catalysed by amidophosphoribosyltransferase: PPAT (106030802).
(2) 5-Phosphoribosylamine <=> 5'-Phosphoribosylglycinamide. ATP + 5-Phosphoribosylamine + Glycine <=> ADP + Orthophosphate + 5'-Phosphoribosylglycinamide (R04144, EC 6.3.4.13). Catalysed by phosphoribosylamine--glycine ligase / phosphoribosylglycinamide formyltransferase / phosphoribosylformylglycinamidine cyclo-ligase: GART (106043414), 106043431.
(3) 5'-Phosphoribosylglycinamide <=> 5'-Phosphoribosyl-N-formylglycinamide. 10-Formyltetrahydrofolate + 5'-Phosphoribosylglycinamide <=> Tetrahydrofolate + 5'-Phosphoribosyl-N-formylglycinamide (R04325, EC 2.1.2.2). Catalysed by phosphoribosylamine--glycine ligase / phosphoribosylglycinamide formyltransferase / phosphoribosylformylglycinamidine cyclo-ligase: GART, 106043431.
(4) 5'-Phosphoribosyl-N-formylglycinamide <=> 2-(Formamido)-N1-(5'-phosphoribosyl)acetamidine. ATP + 5'-Phosphoribosyl-N-formylglycinamide + L-Glutamine + H2O <=> ADP + Orthophosphate + 2-(Formamido)-N1-(5'-phosphoribosyl)acetamidine + L-Glutamate (R04463, EC 6.3.5.3). Catalysed by phosphoribosylformylglycinamidine synthase: 125181727.
(5) 2-(Formamido)-N1-(5'-phosphoribosyl)acetamidine <=> Aminoimidazole ribotide. ATP + 2-(Formamido)-N1-(5'-phosphoribosyl)acetamidine <=> ADP + Orthophosphate + Aminoimidazole ribotide (R04208, EC 6.3.3.1). Catalysed by phosphoribosylamine--glycine ligase / phosphoribosylglycinamide formyltransferase / phosphoribosylformylglycinamidine cyclo-ligase: GART, 106043431.
(6) Aminoimidazole ribotide <=> 5-Carboxyamino-1-(5-phospho-D-ribosyl)imidazole. Reaction R07404. No gene is listed for this step.
(7) 5-Carboxyamino-1-(5-phospho-D-ribosyl)imidazole <=> 1-(5-Phospho-D-ribosyl)-5-amino-4-imidazolecarboxylate. Reaction R07405. No gene is listed for this step.
  Alternative to steps 6-7: Aminoimidazole ribotide <=> 1-(5-Phospho-D-ribosyl)-5-amino-4-imidazolecarboxylate. 1-(5-Phospho-D-ribosyl)-5-amino-4-imidazolecarboxylate <=> Aminoimidazole ribotide + CO2 (R04209, EC 4.1.1.21). Catalysed by phosphoribosylaminoimidazole carboxylase / phosphoribosylaminoimidazole-succinocarboxamide synthase: PAICS (106048610).
(8) 1-(5-Phospho-D-ribosyl)-5-amino-4-imidazolecarboxylate <=> 1-(5'-Phosphoribosyl)-5-amino-4-(N-succinocarboxamide)-imidazole. ATP + 1-(5-Phospho-D-ribosyl)-5-amino-4-imidazolecarboxylate + L-Aspartate <=> ADP + Orthophosphate + 1-(5'-Phosphoribosyl)-5-amino-4-(N-succinocarboxamide)-imidazole (R04591, EC 6.3.2.6). Catalysed by phosphoribosylaminoimidazole carboxylase / phosphoribosylaminoimidazole-succinocarboxamide synthase: PAICS.
(9) 1-(5'-Phosphoribosyl)-5-amino-4-(N-succinocarboxamide)-imidazole <=> 1-(5'-Phosphoribosyl)-5-amino-4-imidazolecarboxamide. 1-(5'-Phosphoribosyl)-5-amino-4-(N-succinocarboxamide)-imidazole <=> Fumarate + 1-(5'-Phosphoribosyl)-5-amino-4-imidazolecarboxamide (R04559, EC 4.3.2.2). Catalysed by adenylosuccinate lyase: ADSL (106035926).
(10) 1-(5'-Phosphoribosyl)-5-amino-4-imidazolecarboxamide <=> 1-(5'-Phosphoribosyl)-5-formamido-4-imidazolecarboxamide. 10-Formyltetrahydrofolate + 1-(5'-Phosphoribosyl)-5-amino-4-imidazolecarboxamide <=> Tetrahydrofolate + 1-(5'-Phosphoribosyl)-5-formamido-4-imidazolecarboxamide (R04560, EC 2.1.2.3). Catalysed by phosphoribosylaminoimidazolecarboxamide formyltransferase / IMP cyclohydrolase: ATIC (106034458).
(11) 1-(5'-Phosphoribosyl)-5-formamido-4-imidazolecarboxamide <=> IMP. IMP + H2O <=> 1-(5'-Phosphoribosyl)-5-formamido-4-imidazolecarboxamide (R01127, EC 3.5.4.10). Catalysed by phosphoribosylaminoimidazolecarboxamide formyltransferase / IMP cyclohydrolase: ATIC.

Lysine degradation, lysine => saccharopine => acetoacetyl-CoA (module M00032, complete in this genome):
(1) L-Lysine <=> N6-(L-1,3-Dicarboxypropyl)-L-lysine. N6-(L-1,3-Dicarboxypropyl)-L-lysine + NADP+ + H2O <=> L-Lysine + 2-Oxoglutarate + NADPH + H+ (R00716, EC 1.5.1.8). Catalysed by alpha-aminoadipic semialdehyde synthase: AASS (106044525).
(2) N6-(L-1,3-Dicarboxypropyl)-L-lysine <=> L-2-Aminoadipate 6-semialdehyde. N6-(L-1,3-Dicarboxypropyl)-L-lysine + NAD+ + H2O <=> L-Glutamate + L-2-Aminoadipate 6-semialdehyde + NADH + H+ (R02313, EC 1.5.1.9). Catalysed by alpha-aminoadipic semialdehyde synthase: AASS.
(3) L-2-Aminoadipate 6-semialdehyde <=> L-2-Aminoadipate. L-2-Aminoadipate 6-semialdehyde + NAD+ + H2O <=> L-2-Aminoadipate + NADH + H+ (R03102, EC 1.2.1.31). Catalysed by aldehyde dehydrogenase family 7 member A1: ALDH7A1 (106046528). Alternatively: L-2-Aminoadipate 6-semialdehyde + NADP+ + H2O <=> L-2-Aminoadipate + NADPH + H+ (R03103, EC 1.2.1.31). Catalysed by aldehyde dehydrogenase family 7 member A1: ALDH7A1.
(4) L-2-Aminoadipate <=> 2-Oxoadipate. L-2-Aminoadipate + 2-Oxoglutarate <=> 2-Oxoadipate + L-Glutamate (R01939, EC 2.6.1.39). Catalysed by kynurenine/2-aminoadipate aminotransferase: AADAT (106032348).
(5) 2-Oxoadipate + Enzyme N6-(lipoyl)lysine => [Dihydrolipoyllysine-residue succinyltransferase] S-glutaryldihydrolipoyllysine. 2-Oxoadipate + Enzyme N6-(lipoyl)lysine <=> [Dihydrolipoyllysine-residue succinyltransferase] S-glutaryldihydrolipoyllysine + CO2 (R01940, EC 1.2.4.-). Catalysed by 2-oxoadipate dehydrogenase E1 component: DHTKD1 (106046213). Alternatively: 2-Oxoadipate + Thiamin diphosphate <=> 4-Carboxy-1-hydroxybutyryl-ThPP + CO2 (R13166, EC 1.2.4.-). Catalysed by 2-oxoadipate dehydrogenase E1 component: DHTKD1. Then: 4-Carboxy-1-hydroxybutyryl-ThPP + Enzyme N6-(lipoyl)lysine <=> [Dihydrolipoyllysine-residue succinyltransferase] S-glutaryldihydrolipoyllysine + Thiamin diphosphate (R13167, EC 1.2.4.-). Catalysed by 2-oxoadipate dehydrogenase E1 component: DHTKD1.
(6) [Dihydrolipoyllysine-residue succinyltransferase] S-glutaryldihydrolipoyllysine => Glutaryl-CoA. Glutaryl-CoA + Enzyme N6-(dihydrolipoyl)lysine <=> CoA + [Dihydrolipoyllysine-residue succinyltransferase] S-glutaryldihydrolipoyllysine (R02571, EC 2.3.1.61). Catalysed by 2-oxoglutarate dehydrogenase E2 component (dihydrolipoamide succinyltransferase): DLST.
  Alternative to steps 5-6: 2-Oxoadipate <=> Glutaryl-CoA. 2-Oxoadipate + CoA + NAD+ <=> Glutaryl-CoA + CO2 + NADH + H+ (R01933, EC 1.2.1.-). Catalysed by dihydrolipoyl dehydrogenase: DLD; 2-oxoglutarate dehydrogenase E2 component (dihydrolipoamide succinyltransferase): DLST; 2-oxoadipate dehydrogenase E1 component: DHTKD1.
(7) New starting compound: Enzyme N6-(dihydrolipoyl)lysine <=> Enzyme N6-(lipoyl)lysine. Reaction R07618 (DLD), as in step 6 of module M00009.
(8) From the product of step 6: Glutaryl-CoA <=> Crotonoyl-CoA. Glutaryl-CoA + Electron-transferring flavoprotein <=> Crotonoyl-CoA + Reduced electron-transferring flavoprotein + CO2 (R02488, EC 1.3.8.6). Catalysed by glutaryl-CoA dehydrogenase: GCDH (125181683).
(9) Crotonoyl-CoA <=> (S)-3-Hydroxybutanoyl-CoA. Reaction R03026 (ECHS1, EHHADH, 106048383, 136790573), as in step 26 of module M00087.
(10) (S)-3-Hydroxybutanoyl-CoA <=> Acetoacetyl-CoA. Reaction R01975 (HADH, EHHADH), as in step 27 of module M00087.

Leucine degradation, leucine => acetoacetate + acetyl-CoA (module M00036, complete in this genome):
(1) L-Leucine <=> 4-Methyl-2-oxopentanoate. L-Leucine + 2-Oxoglutarate <=> 4-Methyl-2-oxopentanoate + L-Glutamate (R01090, EC 2.6.1.42). Catalysed by branched-chain amino acid aminotransferase: BCAT1 (106045466), 136789344.
(2) 4-Methyl-2-oxopentanoate + Enzyme N6-(lipoyl)lysine => [Dihydrolipoyllysine-residue (2-methylpropanoyl)transferase] S-(3-methylbutanoyl)dihydrolipoyllysine. 4-Methyl-2-oxopentanoate + Thiamin diphosphate <=> 3-Methyl-1-hydroxybutyl-ThPP + CO2 (R07601, EC 1.2.4.4). Catalysed by 2-oxoisovalerate dehydrogenase E1 component subunit alpha: BCKDHA (125181764); 2-oxoisovalerate dehydrogenase E1 component subunit beta: BCKDHB (106048592). Then: 3-Methyl-1-hydroxybutyl-ThPP + Enzyme N6-(lipoyl)lysine <=> [Dihydrolipoyllysine-residue (2-methylpropanoyl)transferase] S-(3-methylbutanoyl)dihydrolipoyllysine + Thiamin diphosphate (R07602, EC 1.2.4.4). Catalysed by 2-oxoisovalerate dehydrogenase E1 component subunit alpha: BCKDHA; 2-oxoisovalerate dehydrogenase E1 component subunit beta: BCKDHB.
(3) [Dihydrolipoyllysine-residue (2-methylpropanoyl)transferase] S-(3-methylbutanoyl)dihydrolipoyllysine <=> 3-Methylbutanoyl-CoA + Enzyme N6-(dihydrolipoyl)lysine. 3-Methylbutanoyl-CoA + Enzyme N6-(dihydrolipoyl)lysine <=> CoA + [Dihydrolipoyllysine-residue (2-methylpropanoyl)transferase] S-(3-methylbutanoyl)dihydrolipoyllysine (R04097, EC 2.3.1.168). Catalysed by 2-oxoisovalerate dehydrogenase E2 component (dihydrolipoyl transacylase): DBT (106039448).
(4) Enzyme N6-(dihydrolipoyl)lysine <=> Enzyme N6-(lipoyl)lysine. Reaction R07618 (DLD), as in step 6 of module M00009.
(5) From the product of step 3: 3-Methylbutanoyl-CoA <=> 3-Methylcrotonyl-CoA. 3-Methylbutanoyl-CoA + FAD <=> 3-Methylcrotonyl-CoA + FADH2 (R04095, EC 1.3.8.4, 1.3.8.7). Catalysed by acyl-CoA dehydrogenase: ACADM; isovaleryl-CoA dehydrogenase: IVD (106047075).
(6) 3-Methylcrotonyl-CoA <=> 3-Methylglutaconyl-CoA. ATP + 3-Methylcrotonyl-CoA + HCO3- <=> ADP + Orthophosphate + 3-Methylglutaconyl-CoA (R04138, EC 6.4.1.4). Catalysed by 3-methylcrotonyl-CoA carboxylase alpha subunit: MCCC1 (106032044); 3-methylcrotonyl-CoA carboxylase beta subunit: 106043624, MCCC2 (106049384).
(7) 3-Methylglutaconyl-CoA <=> (S)-3-Hydroxy-3-methylglutaryl-CoA. (S)-3-Hydroxy-3-methylglutaryl-CoA <=> 3-Methylglutaconyl-CoA + H2O (R02085, EC 4.2.1.18). Catalysed by methylglutaconyl-CoA hydratase: AUH (106045085).
(8) (S)-3-Hydroxy-3-methylglutaryl-CoA <=> Acetoacetate. (S)-3-Hydroxy-3-methylglutaryl-CoA <=> Acetyl-CoA + Acetoacetate (R01360, EC 4.1.3.4). Catalysed by hydroxymethylglutaryl-CoA lyase: HMGCLL1 (106030425), HMGCL (106038090).

GPI-anchor biosynthesis, core oligosaccharide (module M00065, complete in this genome):
(1) 1-Phosphatidyl-D-myo-inositol <=> (GlcNAc)1 (Ino-P)1. UDP-N-acetyl-D-glucosamine + 1-Phosphatidyl-D-myo-inositol <=> UDP + G00143 (R05916, EC 2.4.1.198). Catalysed by phosphatidylinositol N-acetylglucosaminyltransferase subunit A: PIGA (106037851); phosphatidylinositol N-acetylglucosaminyltransferase subunit H: PIGH (106031676); phosphatidylinositol N-acetylglucosaminyltransferase subunit C: PIGC (106041567); phosphatidylinositol N-acetylglucosaminyltransferase subunit Q: PIGQ (106033555); phosphatidylinositol N-acetylglucosaminyltransferase subunit P: PIGP (106036128); dolichol phosphate-mannose biosynthesis regulatory protein: DPM2 (106037036); phosphatidylinositol N-acetylglucosaminyltransferase subunit Y: 106046094.
(2) (GlcNAc)1 (Ino-P)1 <=> (GlcN)1 (Ino-P)1. G00143 + H2O <=> G00144 + Acetate (R05917, EC 3.5.1.89). Catalysed by N-acetylglucosaminylphosphatidylinositol deacetylase: PIGL (106045784).
(3) (GlcN)1 (Ino-P)1 <=> (GlcN)1 (Ino(acyl)-P)1. G00144 + Palmitoyl-CoA <=> G00145 + CoA (R05918, EC 2.3.-.-). Catalysed by glucosaminylphosphatidylinositol acyltransferase: PIGW (106046858).
(4) (GlcN)1 (Ino(acyl)-P)1 <=> (GlcN)1 (Ino(acyl)-P)1 (Man)1. Dolichyl phosphate D-mannose + G00145 <=> Dolichyl phosphate + G00146 (R05919, EC 2.4.1.-). Catalysed by GPI mannosyltransferase 1 subunit M: PIGM (106048114); GPI mannosyltransferase 1 subunit X: PIGX (106039145).
(5) (GlcN)1 (Ino(acyl)-P)1 (Man)1 <=> (GlcN)1 (Ino(acyl)-P)1 (Man)2. G00146 + Dolichyl phosphate D-mannose <=> G13128 + Dolichyl phosphate (R12350, EC 2.4.1.-). Catalysed by GPI mannosyltransferase 2: PIGV (106047910).
(6) (GlcN)1 (Ino(acyl)-P)1 (Man)2 <=> (GlcN)1 (Ino(acyl)-P)1 (Man)2 (EtN)1 (P)1. G13128 + Phosphatidylethanolamine <=> G00148 + 1,2-Diacyl-sn-glycerol (R12351, EC 2.7.-.-). Catalysed by GPI ethanolamine phosphate transferase 1: PIGN (106039929).
(7) (GlcN)1 (Ino(acyl)-P)1 (Man)2 (EtN)1 (P)1 <=> (GlcN)1 (Ino(acyl)-P)1 (Man)3 (EtN)1 (P)1. Dolichyl phosphate D-mannose + G00148 <=> Dolichyl phosphate + G00149 (R05922, EC 2.4.1.-). Catalysed by GPI mannosyltransferase 3: PIGB (106033619).
(8) (GlcN)1 (Ino(acyl)-P)1 (Man)3 (EtN)1 (P)1 <=> (GlcN)1 (Ino(acyl)-P)1 (Man)3 (EtN)2 (P)2. Phosphatidylethanolamine + G00149 <=> 1,2-Diacyl-sn-glycerol + G13044 (R08107, EC 2.7.-.-). Catalysed by GPI ethanolamine phosphate transferase 2/3 subunit F: PIGF (106029785); GPI ethanolamine phosphate transferase 3 subunit O: PIGO (106048548).
(9) (GlcN)1 (Ino(acyl)-P)1 (Man)3 (EtN)2 (P)2 <=> (GlcN)1 (Ino(acyl)-P)1 (Man)3 (EtN)3 (P)3. Phosphatidylethanolamine + G13044 <=> 1,2-Diacyl-sn-glycerol + G13152 (R12702, EC 2.7.-.-). Catalysed by GPI ethanolamine phosphate transferase 2/3 subunit F: PIGF; ethanolamine phosphate transferase 2 subunit G: PIGG (106040433).

Gluconeogenesis, oxaloacetate => fructose-6P (module M00003, complete in this genome):
(1) Oxaloacetate <=> Phosphoenolpyruvate. GTP + Oxaloacetate <=> GDP + Phosphoenolpyruvate + CO2 (R00431, EC 4.1.1.32). Catalysed by phosphoenolpyruvate carboxykinase (GTP): PCK1 (106041991), PCK2 (125181711), 136788786. Alternatively: ITP + Oxaloacetate <=> IDP + Phosphoenolpyruvate + CO2 (R00726, EC 4.1.1.32). Catalysed by phosphoenolpyruvate carboxykinase (GTP): PCK1, PCK2, 136788786.
(2) Phosphoenolpyruvate <=> 2-Phospho-D-glycerate. Reaction R00658 (ENO1, ENO2, ENO3, ENO4), as in step 9 of module M00001.
(3) 2-Phospho-D-glycerate <=> 3-Phospho-D-glycerate. Reaction R01518 (PGAM1, BPGM), as in step 8 of module M00001.
(4) 3-Phospho-D-glycerate <=> 3-Phospho-D-glyceroyl phosphate. Reaction R01512 (PGK1), as in step 7 of module M00001.
(5) 3-Phospho-D-glyceroyl phosphate <=> D-Glyceraldehyde 3-phosphate. Reaction R01061 (GAPDH), as in step 6 of module M00001.
(6) D-Glyceraldehyde 3-phosphate <=> Glycerone phosphate. Reaction R01015 (TPI1), as in step 5 of module M00001.
(7) Glycerone phosphate + D-Glyceraldehyde 3-phosphate <=> D-Fructose 1,6-bisphosphate. Reaction R01068 (ALDOA, ALDOB, ALDOC), as in step 4 of module M00001.
(8) D-Fructose 1,6-bisphosphate <=> D-Fructose 6-phosphate. D-Fructose 1,6-bisphosphate + H2O <=> D-Fructose 6-phosphate + Orthophosphate (R00762, EC 3.1.3.11). Catalysed by fructose-1,6-bisphosphatase I: 106045365, 106045370.

Glucuronate pathway (uronate pathway) (module M00014, complete in this genome):
(1) UDP-glucose <=> UDP-glucuronate. UDP-glucose + H2O + 2 NAD+ <=> UDP-glucuronate + 2 NADH + 2 H+ (R00286, EC 1.1.1.22). Catalysed by UDPglucose 6-dehydrogenase: UGDH (106039110).
(2) UDP-glucuronate <=> beta-D-Glucuronoside. UDP-glucuronate + ROH <=> UDP + beta-D-Glucuronoside (R01383, EC 2.4.1.17). Catalysed by glucuronosyltransferase: 106034582, 106043979, 136791152.
(3) beta-D-Glucuronoside <=> D-Glucuronate. H2O + beta-D-Glucuronoside <=> D-Glucuronate + Alcohol (R01478, EC 3.2.1.31). Catalysed by beta-glucuronidase: GUSB (106041422); klotho: KL (106041117).
(4) D-Glucuronate <=> L-Gulonate. L-Gulonate + NADP+ <=> D-Glucuronate + NADPH + H+ (R01481, EC 1.1.1.2). Catalysed by alcohol dehydrogenase (NADP+): AKR1A1 (106033070).
(5) L-Gulonate <=> 3-Dehydro-L-gulonate. L-Gulonate + NAD+ <=> 3-Dehydro-L-gulonate + NADH + H+ (R02640, EC 1.1.1.45). Catalysed by L-gulonate 3-dehydrogenase: CRYL1 (106040376).
(6) 3-Dehydro-L-gulonate <=> L-Xylulose. 3-Dehydro-L-gulonate <=> L-Xylulose + CO2 (R01905, EC 4.1.1.34). Catalysed by dehydro-L-gulonate decarboxylase: BKGD (106034206).
(7) L-Xylulose <=> Xylitol. Xylitol + NADP+ <=> L-Xylulose + NADPH + H+ (R01904, EC 1.1.1.10). Catalysed by L-xylulose reductase: DCXR (106046764).
(8) Xylitol <=> D-Xylulose. Xylitol + NAD+ <=> D-Xylulose + NADH + H+ (R01896, EC 1.1.1.14). Catalysed by L-iditol 2-dehydrogenase: SORD (106047453).
(9) D-Xylulose <=> D-Xylulose 5-phosphate. ATP + D-Xylulose <=> ADP + D-Xylulose 5-phosphate (R01639, EC 2.7.1.17). Catalysed by xylulokinase: XYLB (106036845).

N-glycan biosynthesis, complex type (module M00075, complete in this genome):
(1) (GlcNAc)3 (Man)5 (Asn)1 <=> (GlcNAc)3 (Man)3 (Asn)1. G00013 + 2 H2O <=> G00014 + 2 alpha-D-Mannose (R05984, EC 3.2.1.114). Catalysed by alpha-mannosidase II: MAN2A1 (106042345), MAN2A2 (106048641).
(2) (GlcNAc)3 (Man)3 (Asn)1 <=> (GlcNAc)4 (Man)3 (Asn)1. UDP-N-acetyl-D-glucosamine + G00014 <=> UDP + G00015 (R05985, EC 2.4.1.143). Catalysed by alpha-1,6-mannosyl-glycoprotein beta-1,2-N-acetylglucosaminyltransferase: MGAT2 (106046961).
(3) (GlcNAc)4 (Man)3 (Asn)1 <=> (GlcNAc)5 (Man)3 (Asn)1. UDP-N-acetyl-D-glucosamine + G00015 <=> UDP + G00019 (R05986, EC 2.4.1.144). Catalysed by beta-1,4-mannosyl-glycoprotein beta-1,4-N-acetylglucosaminyltransferase: MGAT3 (106035842).
(4) From the product of step 2: (GlcNAc)4 (Man)3 (Asn)1 <=> (GlcNAc)5 (Man)3 (Asn)1. UDP-N-acetyl-D-glucosamine + G00015 <=> UDP + G00020 (R05987, EC 2.4.1.145). Catalysed by alpha-1,3-mannosylglycoprotein beta-1,4-N-acetylglucosaminyltransferase A/B: MGAT4B (106032813), MGAT4A (106035707), MGAT4D (106046674).
(5) (GlcNAc)5 (Man)3 (Asn)1 <=> (GlcNAc)6 (Man)3 (Asn)1. UDP-N-acetyl-D-glucosamine + G00020 <=> UDP + G00021 (R05991, EC 2.4.1.155). Catalysed by alpha-1,3(6)-mannosylglycoprotein beta-1,6-N-acetyl-glucosaminyltransferase: MGAT5 (106039337); mannosyl alpha-1,6-glycoprotein beta-1,6-N-acetyl-glucosaminyltransferase, isozyme B: MGAT5B (106034817).
(6) (GlcNAc)6 (Man)3 (Asn)1 <=> (GlcNAc)7 (Man)3 (Asn)1. UDP-N-acetyl-D-glucosamine + G00021 <=> UDP + G00022 (R05992, EC 2.4.1.201). Catalysed by alpha-1,3-mannosylglycoprotein beta-1,4-N-acetylglucosaminyltransferase C: MGAT4C (106041520), 106045877.
(7) From the product of step 2: (GlcNAc)4 (Man)3 (Asn)1 <=> Core fucose. GDP-L-fucose + G00015 <=> GDP + Core fucose (R05988, EC 2.4.1.68). Catalysed by glycoprotein 6-alpha-L-fucosyltransferase: FUT8 (106043901).
(8) Core fucose <=> (Gal)2 (GlcNAc)4 (LFuc)1 (Man)3 (Asn)1. 2 UDP-D-galactose + Core fucose <=> 2 UDP + G00017 (R05989, EC 2.4.1.38). Catalysed by beta-1,4-galactosyltransferase 1: B4GALT1 (106040136); beta-1,4-galactosyltransferase 2: B4GALT2 (106049039); beta-1,4-galactosyltransferase 3: 106037599, B4GALT3 (125181612).
(9) (Gal)2 (GlcNAc)4 (LFuc)1 (Man)3 (Asn)1 <=> DS 3. 2 CMP-N-acetylneuraminate + G00017 <=> 2 CMP + DS 3 (R05990, EC 2.4.3.1). Catalysed by beta-galactoside alpha-2,6-sialyltransferase (sialyltransferase 1): ST6GAL1 (106040277).

Adenine ribonucleotide degradation, AMP => Urate (module M00958, complete in this genome):
(1) AMP <=> IMP. AMP + H2O <=> IMP + Ammonia (R00181, EC 3.5.4.6). Catalysed by AMP deaminase: AMPD3 (106040890), AMPD1 (106041321), AMPD2 (106049764).
(2) IMP <=> Inosine. IMP + H2O <=> Inosine + Orthophosphate (R01126, EC 3.1.3.5). Catalysed by 5'-nucleotidase: NT5C1B (106030817), NT5C2 (106031839), NT5M (106032183), NT5C1A (106037881), 106042626, 106049713; 5'-nucleotidase: NT5E (106035383).
(3) From the substrate of step 1: AMP <=> Adenosine. AMP + H2O <=> Adenosine + Orthophosphate (R00183, EC 3.1.3.5). Catalysed by 5'-nucleotidase: NT5C1B, NT5C2, NT5M, NT5C1A, 106042626, 106049713; 5'-nucleotidase: NT5E.
